Pathway: Metabolic pathways - Streptococcus pneumoniae R6 (avirulent serotype 2) (part 1 of 4)
KEGG pathway spr01100
Organism: Streptococcus pneumoniae R6 (avirulent serotype 2) (Prokaryotes > Bacteria > Bacilli > Streptococcus)
Genes are placed on KEGG's reference pathway by orthology. The organism may not use every step.
Class: Pathway map

[Fatty acid biosynthesis, elongation (module M00083, complete in this genome)]
Step 1: Acetyl-[acyl-carrier protein] + Malonyl-[acyl-carrier protein] <=> Acetoacetyl-[acp]. Acetyl-[acyl-carrier protein] + Malonyl-[acyl-carrier protein] <=> Acetoacetyl-[acp] + CO2 + Acyl-carrier protein (R04355, EC 2.3.1.179). Catalysed by 3-oxoacyl-[acyl-carrier-protein] synthase II: fabF (spr0382).
Step 2: Acetoacetyl-[acp] <=> (3R)-3-Hydroxybutanoyl-[acyl-carrier protein]. (3R)-3-Hydroxybutanoyl-[acyl-carrier protein] + NADP+ <=> Acetoacetyl-[acp] + NADPH + H+ (R04533, EC 1.1.1.100). Catalysed by 3-oxoacyl-[acyl-carrier protein] reductase: fabG (spr0381), fabG (spr0701).
Step 3: (3R)-3-Hydroxybutanoyl-[acyl-carrier protein] <=> But-2-enoyl-[acyl-carrier protein]. (3R)-3-Hydroxybutanoyl-[acyl-carrier protein] <=> But-2-enoyl-[acyl-carrier protein] + H2O (R04428, EC 4.2.1.59). Catalysed by 3-hydroxyacyl-[acyl-carrier-protein] dehydratase: fabZ (spr0384).
Step 4: But-2-enoyl-[acyl-carrier protein] <=> Butyryl-[acp]. Butyryl-[acp] + NAD+ <=> But-2-enoyl-[acyl-carrier protein] + NADH + H+ (R04429, EC 1.3.1.9). Catalysed by enoyl-[acyl-carrier protein] reductase II: fabK (spr0379).
Step 5: Butyryl-[acp] + Malonyl-[acyl-carrier protein] <=> 3-Oxohexanoyl-[acp]. Butyryl-[acp] + Malonyl-[acyl-carrier protein] <=> 3-Oxohexanoyl-[acp] + CO2 + Acyl-carrier protein (R04952, EC 2.3.1.179). Catalysed by 3-oxoacyl-[acyl-carrier-protein] synthase II: fabF.
Step 6: 3-Oxohexanoyl-[acp] <=> (3R)-3-Hydroxyhexanoyl-[acyl-carrier protein]. (3R)-3-Hydroxyhexanoyl-[acyl-carrier protein] + NADP+ <=> 3-Oxohexanoyl-[acp] + NADPH + H+ (R04953, EC 1.1.1.100). Catalysed by 3-oxoacyl-[acyl-carrier protein] reductase: fabG.
Step 7: (3R)-3-Hydroxyhexanoyl-[acyl-carrier protein] <=> trans-Hex-2-enoyl-[acp]. (3R)-3-Hydroxyhexanoyl-[acyl-carrier protein] <=> trans-Hex-2-enoyl-[acp] + H2O (R04954, EC 4.2.1.59). Catalysed by 3-hydroxyacyl-[acyl-carrier-protein] dehydratase: fabZ.
Step 8: trans-Hex-2-enoyl-[acp] <=> Hexanoyl-[acp]. Hexanoyl-[acp] + NAD+ <=> trans-Hex-2-enoyl-[acp] + NADH + H+ (R04955, EC 1.3.1.9). Catalysed by enoyl-[acyl-carrier protein] reductase II: fabK.
Step 9: Hexanoyl-[acp] + Malonyl-[acyl-carrier protein] <=> 3-Oxooctanoyl-[acp]. Hexanoyl-[acp] + Malonyl-[acyl-carrier protein] <=> 3-Oxooctanoyl-[acp] + CO2 + Acyl-carrier protein (R04957, EC 2.3.1.179). Catalysed by 3-oxoacyl-[acyl-carrier-protein] synthase II: fabF.
Step 10: 3-Oxooctanoyl-[acp] <=> (3R)-3-Hydroxyoctanoyl-[acyl-carrier protein]. (3R)-3-Hydroxyoctanoyl-[acyl-carrier protein] + NADP+ <=> 3-Oxooctanoyl-[acp] + NADPH + H+ (R04536, EC 1.1.1.100). Catalysed by 3-oxoacyl-[acyl-carrier protein] reductase: fabG.
Step 11: (3R)-3-Hydroxyoctanoyl-[acyl-carrier protein] <=> trans-Oct-2-enoyl-[acp]. (3R)-3-Hydroxyoctanoyl-[acyl-carrier protein] <=> trans-Oct-2-enoyl-[acp] + H2O (R04537, EC 4.2.1.59). Catalysed by 3-hydroxyacyl-[acyl-carrier-protein] dehydratase: fabZ.
Step 12: trans-Oct-2-enoyl-[acp] <=> Octanoyl-[acp]. Octanoyl-[acp] + NAD+ <=> trans-Oct-2-enoyl-[acp] + NADH + H+ (R04958, EC 1.3.1.9). Catalysed by enoyl-[acyl-carrier protein] reductase II: fabK.
Step 13: Octanoyl-[acp] + Malonyl-[acyl-carrier protein] <=> 3-Oxodecanoyl-[acp]. Octanoyl-[acp] + Malonyl-[acyl-carrier protein] <=> 3-Oxodecanoyl-[acp] + CO2 + Acyl-carrier protein (R04960, EC 2.3.1.179). Catalysed by 3-oxoacyl-[acyl-carrier-protein] synthase II: fabF.
Step 14: 3-Oxodecanoyl-[acp] <=> (3R)-3-Hydroxydecanoyl-[acyl-carrier protein]. (3R)-3-Hydroxydecanoyl-[acyl-carrier protein] + NADP+ <=> 3-Oxodecanoyl-[acp] + NADPH (R04534, EC 1.1.1.100). Catalysed by 3-oxoacyl-[acyl-carrier protein] reductase: fabG.
Step 15: (3R)-3-Hydroxydecanoyl-[acyl-carrier protein] <=> trans-Dec-2-enoyl-[acp]. (3R)-3-Hydroxydecanoyl-[acyl-carrier protein] <=> trans-Dec-2-enoyl-[acp] + H2O (R04535, EC 4.2.1.59). Catalysed by 3-hydroxyacyl-[acyl-carrier-protein] dehydratase: fabZ.
Step 16: trans-Dec-2-enoyl-[acp] <=> Decanoyl-[acp]. Decanoyl-[acp] + NAD+ <=> trans-Dec-2-enoyl-[acp] + NADH + H+ (R04961, EC 1.3.1.9). Catalysed by enoyl-[acyl-carrier protein] reductase II: fabK.
Step 17: Decanoyl-[acp] + Malonyl-[acyl-carrier protein] <=> 3-Oxododecanoyl-[acp]. Decanoyl-[acp] + Malonyl-[acyl-carrier protein] <=> 3-Oxododecanoyl-[acp] + CO2 + Acyl-carrier protein (R04963, EC 2.3.1.179). Catalysed by 3-oxoacyl-[acyl-carrier-protein] synthase II: fabF.
Step 18: 3-Oxododecanoyl-[acp] <=> (3R)-3-Hydroxydodecanoyl-[acyl-carrier protein]. (3R)-3-Hydroxydodecanoyl-[acyl-carrier protein] + NADP+ <=> 3-Oxododecanoyl-[acp] + NADPH + H+ (R04964, EC 1.1.1.100). Catalysed by 3-oxoacyl-[acyl-carrier protein] reductase: fabG.
Step 19: (3R)-3-Hydroxydodecanoyl-[acyl-carrier protein] <=> trans-Dodec-2-enoyl-[acp]. (3R)-3-Hydroxydodecanoyl-[acyl-carrier protein] <=> trans-Dodec-2-enoyl-[acp] + H2O (R04965, EC 4.2.1.59). Catalysed by 3-hydroxyacyl-[acyl-carrier-protein] dehydratase: fabZ.
Step 20: trans-Dodec-2-enoyl-[acp] <=> Dodecanoyl-[acyl-carrier protein]. Dodecanoyl-[acyl-carrier protein] + NAD+ <=> trans-Dodec-2-enoyl-[acp] + NADH + H+ (R04724, EC 1.3.1.9). Catalysed by enoyl-[acyl-carrier protein] reductase II: fabK.
Step 21: Dodecanoyl-[acyl-carrier protein] + Malonyl-[acyl-carrier protein] <=> 3-Oxotetradecanoyl-[acp]. Dodecanoyl-[acyl-carrier protein] + Malonyl-[acyl-carrier protein] <=> 3-Oxotetradecanoyl-[acp] + CO2 + Acyl-carrier protein (R04726, EC 2.3.1.179). Catalysed by 3-oxoacyl-[acyl-carrier-protein] synthase II: fabF.
Step 22: 3-Oxotetradecanoyl-[acp] <=> (3R)-3-Hydroxytetradecanoyl-[acyl-carrier protein]. (3R)-3-Hydroxytetradecanoyl-[acyl-carrier protein] + NADP+ <=> 3-Oxotetradecanoyl-[acp] + NADPH + H+ (R04566, EC 1.1.1.100). Catalysed by 3-oxoacyl-[acyl-carrier protein] reductase: fabG.
Step 23: (3R)-3-Hydroxytetradecanoyl-[acyl-carrier protein] <=> trans-Tetradec-2-enoyl-[acp]. (3R)-3-Hydroxytetradecanoyl-[acyl-carrier protein] <=> trans-Tetradec-2-enoyl-[acp] + H2O (R04568, EC 4.2.1.59). Catalysed by 3-hydroxyacyl-[acyl-carrier-protein] dehydratase: fabZ.
Step 24: trans-Tetradec-2-enoyl-[acp] <=> Tetradecanoyl-[acp]. Tetradecanoyl-[acp] + NAD+ <=> trans-Tetradec-2-enoyl-[acp] + NADH + H+ (R04966, EC 1.3.1.9). Catalysed by enoyl-[acyl-carrier protein] reductase II: fabK.
Step 25: Tetradecanoyl-[acp] + Malonyl-[acyl-carrier protein] <=> 3-Oxohexadecanoyl-[acp]. Tetradecanoyl-[acp] + Malonyl-[acyl-carrier protein] <=> 3-Oxohexadecanoyl-[acp] + CO2 + Acyl-carrier protein (R04968, EC 2.3.1.179). Catalysed by 3-oxoacyl-[acyl-carrier-protein] synthase II: fabF.
Step 26: 3-Oxohexadecanoyl-[acp] <=> (3R)-3-Hydroxypalmitoyl-[acyl-carrier protein]. (3R)-3-Hydroxypalmitoyl-[acyl-carrier protein] + NADP+ <=> 3-Oxohexadecanoyl-[acp] + NADPH + H+ (R04543, EC 1.1.1.100). Catalysed by 3-oxoacyl-[acyl-carrier protein] reductase: fabG.
Step 27: (3R)-3-Hydroxypalmitoyl-[acyl-carrier protein] <=> trans-Hexadec-2-enoyl-[acp]. (3R)-3-Hydroxypalmitoyl-[acyl-carrier protein] <=> trans-Hexadec-2-enoyl-[acp] + H2O (R04544, EC 4.2.1.59). Catalysed by 3-hydroxyacyl-[acyl-carrier-protein] dehydratase: fabZ.
Step 28: trans-Hexadec-2-enoyl-[acp] <=> Hexadecanoyl-[acp]. Hexadecanoyl-[acp] + NAD+ <=> trans-Hexadec-2-enoyl-[acp] + NADH + H+ (R04969, EC 1.3.1.9). Catalysed by enoyl-[acyl-carrier protein] reductase II: fabK.

[Valine/isoleucine biosynthesis, pyruvate => valine / 2-oxobutanoate => isoleucine (module M00019, complete in this genome)]
Step 1: Pyruvate <=> (S)-2-Acetolactate. (S)-2-Acetolactate + CO2 <=> 2 Pyruvate (R00226, EC 2.2.1.6). Catalysed by acetolactate synthase I/II/III large subunit: ilvB (spr0401); acetolactate synthase I/III small subunit: ilvN (spr0402).
Step 2: (S)-2-Acetolactate <=> 3-Hydroxy-3-methyl-2-oxobutanoic acid (R05071, EC 1.1.1.86). Catalysed by ketol-acid reductoisomerase: ilvC (spr0403).
Step 3: 3-Hydroxy-3-methyl-2-oxobutanoic acid => (R)-2,3-Dihydroxy-3-methylbutanoate. (R)-2,3-Dihydroxy-3-methylbutanoate + NADP+ <=> 3-Hydroxy-3-methyl-2-oxobutanoic acid + NADPH + H+ (R04440, EC 1.1.1.86). Catalysed by ketol-acid reductoisomerase: ilvC.
Alternative to steps 2-3: (S)-2-Acetolactate => (R)-2,3-Dihydroxy-3-methylbutanoate. (R)-2,3-Dihydroxy-3-methylbutanoate + NADP+ <=> (S)-2-Acetolactate + NADPH + H+ (R04439, EC 1.1.1.86). Catalysed by ketol-acid reductoisomerase: ilvC.
Step 4: (R)-2,3-Dihydroxy-3-methylbutanoate <=> 3-Methyl-2-oxobutanoic acid. (R)-2,3-Dihydroxy-3-methylbutanoate <=> 3-Methyl-2-oxobutanoic acid + H2O (R04441, EC 4.2.1.9). Catalysed by dihydroxy-acid dehydratase: ilvD (spr1935).
Step 5: 3-Methyl-2-oxobutanoic acid <=> L-Valine. L-Valine + 2-Oxoglutarate <=> 3-Methyl-2-oxobutanoic acid + L-Glutamate (R01214, EC 2.6.1.42). Catalysed by branched-chain amino acid aminotransferase: ilvE (spr0758).
Step 6: New starting compound: 2-Oxobutanoate <=> (S)-2-Aceto-2-hydroxybutanoate. Pyruvate + 2-Oxobutanoate <=> (S)-2-Aceto-2-hydroxybutanoate + CO2 (R08648, EC 2.2.1.6). Catalysed by acetolactate synthase I/II/III large subunit: ilvB; acetolactate synthase I/III small subunit: ilvN.
Step 7: (S)-2-Aceto-2-hydroxybutanoate <=> (R)-3-Hydroxy-3-methyl-2-oxopentanoate (R05069, EC 1.1.1.86). Catalysed by ketol-acid reductoisomerase: ilvC.
Step 8: (R)-3-Hydroxy-3-methyl-2-oxopentanoate => (R)-2,3-Dihydroxy-3-methylpentanoate. (R)-2,3-Dihydroxy-3-methylpentanoate + NADP+ <=> (R)-3-Hydroxy-3-methyl-2-oxopentanoate + NADPH + H+ (R05068, EC 1.1.1.86). Catalysed by ketol-acid reductoisomerase: ilvC.
Step 9: (R)-2,3-Dihydroxy-3-methylpentanoate <=> (S)-3-Methyl-2-oxopentanoic acid. (R)-2,3-Dihydroxy-3-methylpentanoate <=> (S)-3-Methyl-2-oxopentanoic acid + H2O (R05070, EC 4.2.1.9). Catalysed by dihydroxy-acid dehydratase: ilvD.
Step 10: (S)-3-Methyl-2-oxopentanoic acid <=> L-Isoleucine. L-Isoleucine + 2-Oxoglutarate <=> (S)-3-Methyl-2-oxopentanoic acid + L-Glutamate (R02199, EC 2.6.1.42). Catalysed by branched-chain amino acid aminotransferase: ilvE.

[De novo purine biosynthesis, PRPP + glutamine => IMP (module M00048, complete in this genome)]
Step 1: 5-Phospho-alpha-D-ribose 1-diphosphate + L-Glutamine <=> 5-Phosphoribosylamine. 5-Phosphoribosylamine + Diphosphate + L-Glutamate <=> L-Glutamine + 5-Phospho-alpha-D-ribose 1-diphosphate + H2O (R01072, EC 2.4.2.14). Catalysed by amidophosphoribosyltransferase: purF (spr0047).
Step 2: 5-Phosphoribosylamine <=> 5'-Phosphoribosylglycinamide. ATP + 5-Phosphoribosylamine + Glycine <=> ADP + Orthophosphate + 5'-Phosphoribosylglycinamide (R04144, EC 6.3.4.13). Catalysed by phosphoribosylamine---glycine ligase: purD (spr0052).
Step 3: 5'-Phosphoribosylglycinamide <=> 5'-Phosphoribosyl-N-formylglycinamide. 10-Formyltetrahydrofolate + 5'-Phosphoribosylglycinamide <=> Tetrahydrofolate + 5'-Phosphoribosyl-N-formylglycinamide (R04325, EC 2.1.2.2). Catalysed by phosphoribosylglycinamide formyltransferase 1: purN (spr0049).
Step 4: 5'-Phosphoribosyl-N-formylglycinamide <=> 2-(Formamido)-N1-(5'-phosphoribosyl)acetamidine. ATP + 5'-Phosphoribosyl-N-formylglycinamide + L-Glutamine + H2O <=> ADP + Orthophosphate + 2-(Formamido)-N1-(5'-phosphoribosyl)acetamidine + L-Glutamate (R04463, EC 6.3.5.3). Catalysed by phosphoribosylformylglycinamidine synthase: purL (spr0046).
Step 5: 2-(Formamido)-N1-(5'-phosphoribosyl)acetamidine <=> Aminoimidazole ribotide. ATP + 2-(Formamido)-N1-(5'-phosphoribosyl)acetamidine <=> ADP + Orthophosphate + Aminoimidazole ribotide (R04208, EC 6.3.3.1). Catalysed by phosphoribosylformylglycinamidine cyclo-ligase: purM (spr0048).
Step 6: Aminoimidazole ribotide <=> 5-Carboxyamino-1-(5-phospho-D-ribosyl)imidazole. ATP + Aminoimidazole ribotide + HCO3- <=> ADP + Orthophosphate + 5-Carboxyamino-1-(5-phospho-D-ribosyl)imidazole (R07404, EC 6.3.4.18). Catalysed by 5-(carboxyamino)imidazole ribonucleotide synthase: purK (spr0054).
Step 7: 5-Carboxyamino-1-(5-phospho-D-ribosyl)imidazole <=> 1-(5-Phospho-D-ribosyl)-5-amino-4-imidazolecarboxylate (R07405, EC 5.4.99.18). Catalysed by 5-(carboxyamino)imidazole ribonucleotide mutase: purE (spr0053).
Step 8: 1-(5-Phospho-D-ribosyl)-5-amino-4-imidazolecarboxylate <=> 1-(5'-Phosphoribosyl)-5-amino-4-(N-succinocarboxamide)-imidazole. ATP + 1-(5-Phospho-D-ribosyl)-5-amino-4-imidazolecarboxylate + L-Aspartate <=> ADP + Orthophosphate + 1-(5'-Phosphoribosyl)-5-amino-4-(N-succinocarboxamide)-imidazole (R04591, EC 6.3.2.6). Catalysed by phosphoribosylaminoimidazole-succinocarboxamide synthase: purC (spr0045).
Step 9: 1-(5'-Phosphoribosyl)-5-amino-4-(N-succinocarboxamide)-imidazole <=> 1-(5'-Phosphoribosyl)-5-amino-4-imidazolecarboxamide. 1-(5'-Phosphoribosyl)-5-amino-4-(N-succinocarboxamide)-imidazole <=> Fumarate + 1-(5'-Phosphoribosyl)-5-amino-4-imidazolecarboxamide (R04559, EC 4.3.2.2). Catalysed by adenylosuccinate lyase: purB (spr0056).
Step 10: 1-(5'-Phosphoribosyl)-5-amino-4-imidazolecarboxamide <=> 1-(5'-Phosphoribosyl)-5-formamido-4-imidazolecarboxamide. 10-Formyltetrahydrofolate + 1-(5'-Phosphoribosyl)-5-amino-4-imidazolecarboxamide <=> Tetrahydrofolate + 1-(5'-Phosphoribosyl)-5-formamido-4-imidazolecarboxamide (R04560, EC 2.1.2.3). Catalysed by phosphoribosylaminoimidazolecarboxamide formyltransferase / IMP cyclohydrolase: purH (spr0051).
Step 11: 1-(5'-Phosphoribosyl)-5-formamido-4-imidazolecarboxamide <=> IMP. IMP + H2O <=> 1-(5'-Phosphoribosyl)-5-formamido-4-imidazolecarboxamide (R01127, EC 3.5.4.10). Catalysed by phosphoribosylaminoimidazolecarboxamide formyltransferase / IMP cyclohydrolase: purH.

[Glycolysis (Embden-Meyerhof pathway), glucose => pyruvate (module M00001, complete in this genome)]
Step 1: alpha-D-Glucose <=> alpha-D-Glucose 6-phosphate. ATP + alpha-D-Glucose <=> ADP + alpha-D-Glucose 6-phosphate (R01786, EC 2.7.1.2). Catalysed by glucokinase: glcK (spr0584).
Step 2: alpha-D-Glucose 6-phosphate <=> D-Fructose 6-phosphate (R13199, EC 5.3.1.9). Catalysed by glucose-6-phosphate isomerase: gpi (spr1882).
Step 3: D-Fructose 6-phosphate <=> D-Fructose 1,6-bisphosphate. ATP + D-Fructose 6-phosphate <=> ADP + D-Fructose 1,6-bisphosphate (R00756, EC 2.7.1.11). Catalysed by 6-phosphofructokinase 1: pfkA (spr0796).
Step 4: D-Fructose 1,6-bisphosphate <=> Glycerone phosphate + D-Glyceraldehyde 3-phosphate (R01068, EC 4.1.2.13). Catalysed by fructose-bisphosphate aldolase, class II: fba (spr0530).
Step 5: Glycerone phosphate <=> D-Glyceraldehyde 3-phosphate. D-Glyceraldehyde 3-phosphate <=> Glycerone phosphate (R01015, EC 5.3.1.1). Catalysed by triosephosphate isomerase (TIM): tpi (spr1432).
Step 6: D-Glyceraldehyde 3-phosphate <=> 3-Phospho-D-glyceroyl phosphate. D-Glyceraldehyde 3-phosphate + Orthophosphate + NAD+ <=> 3-Phospho-D-glyceroyl phosphate + NADH + H+ (R01061, EC 1.2.1.12). Catalysed by glyceraldehyde 3-phosphate dehydrogenase (phosphorylating): gapA (spr1825).
Step 7: 3-Phospho-D-glyceroyl phosphate <=> 3-Phospho-D-glycerate. ATP + 3-Phospho-D-glycerate <=> ADP + 3-Phospho-D-glyceroyl phosphate (R01512, EC 2.7.2.3). Catalysed by phosphoglycerate kinase: pgk (spr0441).
Step 8: 3-Phospho-D-glycerate <=> 2-Phospho-D-glycerate. 2-Phospho-D-glycerate <=> 3-Phospho-D-glycerate (R01518, EC 5.4.2.11). Catalysed by 2,3-bisphosphoglycerate-dependent phosphoglycerate mutase: gpmA (spr1499).
Step 9: 2-Phospho-D-glycerate <=> Phosphoenolpyruvate. 2-Phospho-D-glycerate <=> Phosphoenolpyruvate + H2O (R00658, EC 4.2.1.11). Catalysed by enolase 1/2/3: eno (spr1036).
Step 10: Phosphoenolpyruvate <=> Pyruvate. ATP + Pyruvate <=> ADP + Phosphoenolpyruvate (R00200, EC 2.7.1.40). Catalysed by pyruvate kinase: pykF (spr0797).

[Riboflavin biosynthesis, plants and bacteria, GTP => riboflavin/FMN/FAD (module M00125, complete in this genome)]
Step 1: GTP <=> 2,5-Diamino-6-(5-phospho-D-ribosylamino)pyrimidin-4(3H)-one. GTP + 4 H2O <=> Formate + 2,5-Diamino-6-(5-phospho-D-ribosylamino)pyrimidin-4(3H)-one + 2 Orthophosphate (R00425, EC 3.5.4.25). Catalysed by 3,4-dihydroxy 2-butanone 4-phosphate synthase / GTP cyclohydrolase II: ribA (spr0162).
Step 2: 2,5-Diamino-6-(5-phospho-D-ribosylamino)pyrimidin-4(3H)-one <=> 5-Amino-6-(5'-phosphoribosylamino)uracil. 2,5-Diamino-6-(5-phospho-D-ribosylamino)pyrimidin-4(3H)-one + H2O <=> 5-Amino-6-(5'-phosphoribosylamino)uracil + Ammonia (R03459, EC 3.5.4.26). Catalysed by diaminohydroxyphosphoribosylaminopyrimidine deaminase / 5-amino-6-(5-phosphoribosylamino)uracil reductase: ribD (spr0164).
Step 3: 5-Amino-6-(5'-phosphoribosylamino)uracil <=> 5-Amino-6-(5'-phospho-D-ribitylamino)uracil. 5-Amino-6-(5'-phospho-D-ribitylamino)uracil + NADP+ <=> 5-Amino-6-(5'-phosphoribosylamino)uracil + NADPH + H+ (R03458, EC 1.1.1.193). Catalysed by diaminohydroxyphosphoribosylaminopyrimidine deaminase / 5-amino-6-(5-phosphoribosylamino)uracil reductase: ribD.
Step 4: 5-Amino-6-(5'-phospho-D-ribitylamino)uracil <=> 5-Amino-6-(1-D-ribitylamino)uracil. 5-Amino-6-(5'-phospho-D-ribitylamino)uracil + H2O <=> 5-Amino-6-(1-D-ribitylamino)uracil + Orthophosphate (R07280, EC 3.1.3.104). Catalysed by 5-amino-6-(5-phospho-D-ribitylamino)uracil phosphatase: spr0263.
Step 5: New starting compound: D-Ribulose 5-phosphate <=> L-3,4-Dihydroxybutan-2-one 4-phosphate. D-Ribulose 5-phosphate <=> L-3,4-Dihydroxybutan-2-one 4-phosphate + Formate (R07281, EC 4.1.99.12). Catalysed by 3,4-dihydroxy 2-butanone 4-phosphate synthase / GTP cyclohydrolase II: ribA.
Step 6: 5-Amino-6-(1-D-ribitylamino)uracil + L-3,4-Dihydroxybutan-2-one 4-phosphate <=> 6,7-Dimethyl-8-(D-ribityl)lumazine. 5-Amino-6-(1-D-ribitylamino)uracil + L-3,4-Dihydroxybutan-2-one 4-phosphate <=> 6,7-Dimethyl-8-(D-ribityl)lumazine + 2 H2O + Orthophosphate (R04457, EC 2.5.1.78). Catalysed by 6,7-dimethyl-8-ribityllumazine synthase: ribE (spr0161).
Step 7: 6,7-Dimethyl-8-(D-ribityl)lumazine <=> Riboflavin. 2 6,7-Dimethyl-8-(D-ribityl)lumazine <=> Riboflavin + 5-Amino-6-(1-D-ribitylamino)uracil (R00066, EC 2.5.1.9). Catalysed by riboflavin synthase: ribC (spr0163).
Step 8: Riboflavin <=> FMN. ATP + Riboflavin <=> ADP + FMN (R00549, EC 2.7.1.26). Catalysed by riboflavin kinase / FMN adenylyltransferase: mreA (spr1017).
Step 9: FMN <=> FAD. ATP + FMN <=> Diphosphate + FAD (R00161, EC 2.7.7.2). Catalysed by riboflavin kinase / FMN adenylyltransferase: mreA.

[Methionine biosynthesis, aspartate => homoserine => methionine (module M00017, complete in this genome)]
Step 1: L-Aspartate <=> 4-Phospho-L-aspartate. ATP + L-Aspartate <=> ADP + 4-Phospho-L-aspartate (R00480, EC 2.7.2.4). Catalysed by aspartate kinase: lysC (spr0374).
Step 2: 4-Phospho-L-aspartate <=> L-Aspartate 4-semialdehyde. L-Aspartate 4-semialdehyde + Orthophosphate + NADP+ <=> 4-Phospho-L-aspartate + NADPH + H+ (R02291, EC 1.2.1.11). Catalysed by aspartate-semialdehyde dehydrogenase: asd (spr0918).
Step 3: L-Aspartate 4-semialdehyde <=> L-Homoserine. L-Homoserine + NAD+ <=> L-Aspartate 4-semialdehyde + NADH + H+ (R01773, EC 1.1.1.3). Catalysed by homoserine dehydrogenase: hom (spr1219). Alternatively: L-Homoserine + NADP+ <=> L-Aspartate 4-semialdehyde + NADPH + H+ (R01775, EC 1.1.1.3). Catalysed by homoserine dehydrogenase: hom.
Step 4: L-Homoserine <=> O-Succinyl-L-homoserine. Succinyl-CoA + L-Homoserine <=> CoA + O-Succinyl-L-homoserine (R01777, EC 2.3.1.46). Catalysed by homoserine O-succinyltransferase/O-acetyltransferase: metA (spr1434).
Step 5: O-Succinyl-L-homoserine <=> L-Cystathionine. O-Succinyl-L-homoserine + L-Cysteine <=> L-Cystathionine + Succinate (R03260, EC 2.5.1.48). Catalysed by cystathionine gamma-synthase: metB (spr1377).
Step 6: From the product of step 3: L-Homoserine <=> O-Phospho-L-homoserine. ATP + L-Homoserine <=> ADP + O-Phospho-L-homoserine (R01771, EC 2.7.1.39). Catalysed by homoserine kinase: thrB (spr1218).
Step 7: O-Phospho-L-homoserine <=> L-Cystathionine. Reaction R13363. No gene is listed for this step.
Step 8: L-Cystathionine <=> L-Homocysteine. L-Cystathionine + H2O <=> L-Homocysteine + Ammonia + Pyruvate (R01286, EC 4.4.1.13). Catalysed by cysteine-S-conjugate beta-lyase: patB (spr1376).
Step 9: L-Homocysteine <=> L-Methionine. 5-Methyltetrahydropteroyltri-L-glutamate + L-Homocysteine <=> Tetrahydropteroyltri-L-glutamate + L-Methionine (R04405, EC 2.1.1.14). Catalysed by 5-methyltetrahydropteroyltriglutamate--homocysteine methyltransferase: metE (spr0514).

[Deoxyribonucleotide biosynthesis, ADP/GDP/CDP/UDP => dATP/dGTP/dCTP/dUTP (module M00053, complete in this genome)]
Step 1: ADP <=> dADP. dADP + Thioredoxin disulfide + H2O <=> Thioredoxin + ADP (R02017, EC 1.17.4.1). Catalysed by ribonucleoside-diphosphate reductase alpha chain: nrdE (spr1065); ribonucleoside-diphosphate reductase beta chain: nrdF (spr1066).
Step 2: dADP <=> dATP. ATP + dADP <=> ADP + dATP (R01137, EC 2.7.4.6). Catalysed by nucleoside-diphosphate kinase: ndk (spr1775).
Step 3: New starting compound: GDP <=> dGDP. dGDP + Thioredoxin disulfide + H2O <=> GDP + Thioredoxin (R02019, EC 1.17.4.1). Catalysed by ribonucleoside-diphosphate reductase alpha chain: nrdE; ribonucleoside-diphosphate reductase beta chain: nrdF.
Step 4: dGDP <=> dGTP. ATP + dGDP <=> ADP + dGTP (R01857, EC 2.7.4.6). Catalysed by nucleoside-diphosphate kinase: ndk.
Step 5: New starting compound: CDP <=> dCDP. dCDP + Thioredoxin disulfide + H2O <=> Thioredoxin + CDP (R02024, EC 1.17.4.1). Catalysed by ribonucleoside-diphosphate reductase alpha chain: nrdE; ribonucleoside-diphosphate reductase beta chain: nrdF.
Step 6: dCDP <=> dCTP. ATP + dCDP <=> ADP + dCTP (R02326, EC 2.7.4.6). Catalysed by nucleoside-diphosphate kinase: ndk.
Step 7: New starting compound: UDP <=> dUDP. dUDP + Thioredoxin disulfide + H2O <=> Thioredoxin + UDP (R02018, EC 1.17.4.1). Catalysed by ribonucleoside-diphosphate reductase alpha chain: nrdE; ribonucleoside-diphosphate reductase beta chain: nrdF.
Step 8: dUDP <=> dUTP. ATP + dUDP <=> ADP + dUTP (R02331, EC 2.7.4.6). Catalysed by nucleoside-diphosphate kinase: ndk.

[UDP-MurNAc biosynthesis, Fru-6P => UDP-MurNAc (module M00995, complete in this genome)]
Step 1: D-Fructose 6-phosphate <=> D-Glucosamine 6-phosphate. L-Glutamine + D-Fructose 6-phosphate <=> L-Glutamate + D-Glucosamine 6-phosphate (R00768, EC 2.6.1.16). Catalysed by glutamine---fructose-6-phosphate transaminase (isomerizing): glmS (spr0245).
Step 2: D-Glucosamine 6-phosphate <=> alpha-D-Glucosamine 1-phosphate. alpha-D-Glucosamine 1-phosphate <=> D-Glucosamine 6-phosphate (R02060, EC 5.4.2.10). Catalysed by phosphoglucosamine mutase: glmM (spr1417).
Step 3: alpha-D-Glucosamine 1-phosphate <=> N-Acetyl-alpha-D-glucosamine 1-phosphate. Acetyl-CoA + alpha-D-Glucosamine 1-phosphate <=> CoA + N-Acetyl-alpha-D-glucosamine 1-phosphate (R05332, EC 2.3.1.157). Catalysed by bifunctional UDP-N-acetylglucosamine pyrophosphorylase / glucosamine-1-phosphate N-acetyltransferase: gcaD (spr0891).
Step 4: N-Acetyl-alpha-D-glucosamine 1-phosphate <=> UDP-N-acetyl-alpha-D-glucosamine. UTP + N-Acetyl-alpha-D-glucosamine 1-phosphate <=> Diphosphate + UDP-N-acetyl-alpha-D-glucosamine (R00416, EC 2.7.7.23). Catalysed by bifunctional UDP-N-acetylglucosamine pyrophosphorylase / glucosamine-1-phosphate N-acetyltransferase: gcaD.
Step 5: UDP-N-acetyl-alpha-D-glucosamine <=> UDP-N-acetyl-3-(1-carboxyvinyl)-D-glucosamine. Phosphoenolpyruvate + UDP-N-acetyl-alpha-D-glucosamine <=> UDP-N-acetyl-3-(1-carboxyvinyl)-D-glucosamine + Orthophosphate (R00660, EC 2.5.1.7). Catalysed by UDP-N-acetylglucosamine 1-carboxyvinyltransferase: murZ (spr0989), murA (spr1781).
Step 6: UDP-N-acetyl-3-(1-carboxyvinyl)-D-glucosamine <=> UDP-N-acetylmuramate. UDP-N-acetylmuramate + NAD+ <=> UDP-N-acetyl-3-(1-carboxyvinyl)-D-glucosamine + NADH + H+ (R03191, EC 1.3.1.98). Catalysed by UDP-N-acetylmuramate dehydrogenase: murB (spr1247). Alternatively: UDP-N-acetylmuramate + NADP+ <=> UDP-N-acetyl-3-(1-carboxyvinyl)-D-glucosamine + NADPH + H+ (R03192, EC 1.3.1.98). Catalysed by UDP-N-acetylmuramate dehydrogenase: murB.

[Tryptophan biosynthesis, chorismate => tryptophan (module M00023, complete in this genome)]
Step 1: Chorismate <=> Anthranilate. Chorismate + Ammonia <=> Anthranilate + Pyruvate + H2O (R00985, EC 4.1.3.27). Catalysed by anthranilate synthase component I: trpE (spr1637); anthranilate synthase component II: trpG (spr1636). Alternatively: Chorismate + L-Glutamine <=> Anthranilate + Pyruvate + L-Glutamate (R00986, EC 4.1.3.27). Catalysed by anthranilate synthase component I: trpE; anthranilate synthase component II: trpG.
Step 2: Anthranilate <=> N-(5-Phospho-D-ribosyl)anthranilate. N-(5-Phospho-D-ribosyl)anthranilate + Diphosphate <=> Anthranilate + 5-Phospho-alpha-D-ribose 1-diphosphate (R01073, EC 2.4.2.18). Catalysed by anthranilate phosphoribosyltransferase: trpD (spr1635).
Step 3: N-(5-Phospho-D-ribosyl)anthranilate <=> 1-(2-Carboxyphenylamino)-1-deoxy-D-ribulose 5-phosphate (R03509, EC 5.3.1.24). Catalysed by phosphoribosylanthranilate isomerase: trpF (spr1633).
Step 4: 1-(2-Carboxyphenylamino)-1-deoxy-D-ribulose 5-phosphate <=> Indoleglycerol phosphate. 1-(2-Carboxyphenylamino)-1-deoxy-D-ribulose 5-phosphate <=> Indoleglycerol phosphate + CO2 + H2O (R03508, EC 4.1.1.48). Catalysed by indole-3-glycerol phosphate synthase: trpC (spr1634).
Step 5: Indoleglycerol phosphate <=> L-Tryptophan. L-Serine + Indoleglycerol phosphate <=> L-Tryptophan + D-Glyceraldehyde 3-phosphate + H2O (R02722, EC 4.2.1.20). Catalysed by tryptophan synthase alpha chain: trpA (spr1631); tryptophan synthase beta chain: trpB (spr1632).

[Pyrimidine deoxyribonucleotide biosynthesis, UDP => dTTP (module M00938, complete in this genome)]
Step 1: UDP <=> dUDP. Reaction R02018 (nrdE, nrdF), as in step 7 of module M00053.
Step 2: dUDP <=> dUTP. Reaction R02331 (ndk), as in step 8 of module M00053.
Step 3: dUTP <=> dUMP. dUTP + H2O <=> dUMP + Diphosphate (R02100, EC 3.6.1.23). Catalysed by dUTP diphosphatase: dut (spr0023).
Step 4: dUMP <=> dTMP. dUMP + 5,10-Methylenetetrahydrofolate <=> Dihydrofolate + dTMP (R02101, EC 2.1.1.45). Catalysed by thymidylate synthase: thyA (spr0585).
Step 5: dTMP <=> dTDP. ATP + dTMP <=> ADP + dTDP (R02094, EC 2.7.4.9). Catalysed by dTMP kinase: tmk (spr0835).
Step 6: dTDP <=> dTTP. ATP + dTDP <=> ADP + dTTP (R02093, EC 2.7.4.6). Catalysed by nucleoside-diphosphate kinase: ndk.

[Guanine ribonucleotide biosynthesis, IMP => GDP,GTP (module M00050, complete in this genome)]
Step 1: IMP <=> Xanthosine 5'-phosphate. IMP + NAD+ + H2O <=> Xanthosine 5'-phosphate + NADH + H+ (R01130, EC 1.1.1.205). Catalysed by IMP dehydrogenase: imdH (spr2033).
Step 2: Xanthosine 5'-phosphate <=> GMP. ATP + Xanthosine 5'-phosphate + Ammonia <=> AMP + Diphosphate + GMP (R01230, EC 6.3.5.2). Catalysed by GMP synthase (glutamine-hydrolysing): guaA (spr1300). Alternatively: ATP + Xanthosine 5'-phosphate + L-Glutamine + H2O <=> AMP + Diphosphate + GMP + L-Glutamate (R01231, EC 6.3.5.2). Catalysed by GMP synthase (glutamine-hydrolysing): guaA.
Step 3: GMP <=> GDP. ATP + GMP <=> ADP + GDP (R00332, EC 2.7.4.8). Catalysed by guanylate kinase: gmk (spr1583).
Step 4: GDP <=> GTP. ATP + GDP <=> ADP + GTP (R00330, EC 2.7.4.6). Catalysed by nucleoside-diphosphate kinase: ndk.

[Pyrimidine ribonucleotide biosynthesis, UMP => UDP/UTP,CDP/CTP (module M00052, complete in this genome)]
Step 1: UMP <=> UDP. ATP + UMP <=> ADP + UDP (R00158, EC 2.7.4.22). Catalysed by uridylate kinase: pyrH (spr0845).
Step 2: UDP <=> UTP. ATP + UDP <=> ADP + UTP (R00156, EC 2.7.4.6). Catalysed by nucleoside-diphosphate kinase: ndk.
Step 3: UTP <=> CTP. ATP + UTP + Ammonia <=> ADP + Orthophosphate + CTP (R00571, EC 6.3.4.2). Catalysed by CTP synthase: pyrG (spr0438). Alternatively: ATP + UTP + L-Glutamine + H2O <=> ADP + Orthophosphate + CTP + L-Glutamate (R00573, EC 6.3.4.2). Catalysed by CTP synthase: pyrG.
Step 4: CTP <=> CDP. ATP + CDP <=> ADP + CTP (R00570, EC 2.7.4.6). Catalysed by nucleoside-diphosphate kinase: ndk.

[Pentose phosphate pathway, oxidative phase, glucose-6P => ribulose-5P (module M00006, complete in this genome)]
Step 1: beta-D-Glucose 6-phosphate <=> D-Glucono-1,5-lactone 6-phosphate. beta-D-Glucose 6-phosphate + NADP+ <=> D-Glucono-1,5-lactone 6-phosphate + NADPH + H+ (R02736, EC 1.1.1.363, 1.1.1.49). Catalysed by glucose-6-phosphate 1-dehydrogenase: zwf (spr1122). Alternatively: beta-D-Glucose 6-phosphate + NAD+ <=> D-Glucono-1,5-lactone 6-phosphate + NADH + H+ (R10907, EC 1.1.1.363). Catalysed by glucose-6-phosphate 1-dehydrogenase: zwf.
Step 2: D-Glucono-1,5-lactone 6-phosphate <=> 6-Phospho-D-gluconate. D-Glucono-1,5-lactone 6-phosphate + H2O <=> 6-Phospho-D-gluconate (R02035, EC 3.1.1.31). Catalysed by 6-phosphogluconolactonase: spr1358.
Step 3: 6-Phospho-D-gluconate <=> D-Ribulose 5-phosphate. 6-Phospho-D-gluconate + NADP+ <=> D-Ribulose 5-phosphate + CO2 + NADPH + H+ (R01528, EC 1.1.1.44). Catalysed by 6-phosphogluconate dehydrogenase: gnd (spr0335). Alternatively: 6-Phospho-D-gluconate + NAD+ <=> D-Ribulose 5-phosphate + CO2 + NADH + H+ (R10221, EC 1.1.1.343). Catalysed by 6-phosphogluconate dehydrogenase: gnd.

[Ascorbate degradation, ascorbate => D-xylulose-5P (module M00550, complete in this genome)]
Step 1: Ascorbate <=> L-Ascorbate 6-phosphate. Protein N(pi)-phospho-L-histidine + Ascorbate <=> Protein histidine + L-Ascorbate 6-phosphate (R07671, EC 2.7.1.194). Catalysed by ascorbate PTS system EIIA or EIIAB component: PTS-EII (spr0063), PTS-EII (spr1847); ascorbate PTS system EIIB component: PTS-EII (spr0063), PTS-EII (spr1848), spr1939; ascorbate PTS system EIIC component: PTS-EII (spr1849), spr1938.
Step 2: L-Ascorbate 6-phosphate <=> 3-Dehydro-L-gulonate 6-phosphate. L-Ascorbate 6-phosphate + H2O <=> 3-Dehydro-L-gulonate 6-phosphate (R07677, EC 3.1.1.-). Catalysed by L-ascorbate 6-phosphate lactonase: spr1842.
Step 3: 3-Dehydro-L-gulonate 6-phosphate <=> L-Xylulose 5-phosphate. 3-Dehydro-L-gulonate 6-phosphate + H+ <=> L-Xylulose 5-phosphate + CO2 (R07125, EC 4.1.1.85). Catalysed by 3-dehydro-L-gulonate-6-phosphate decarboxylase: sgh (spr1846).
Step 4: L-Xylulose 5-phosphate <=> L-Ribulose 5-phosphate. L-Ribulose 5-phosphate <=> L-Xylulose 5-phosphate (R03244, EC 5.1.3.22). Catalysed by L-ribulose-5-phosphate 3-epimerase: sga (spr1845).
Step 5: L-Ribulose 5-phosphate <=> D-Xylulose 5-phosphate (R05850, EC 5.1.3.4). Catalysed by L-ribulose-5-phosphate 4-epimerase: araD (spr1844).

[Adenine ribonucleotide biosynthesis, IMP => ADP,ATP (module M00049, complete in this genome)]
Step 1: IMP <=> N6-(1,2-Dicarboxyethyl)-AMP. GTP + IMP + L-Aspartate <=> GDP + Orthophosphate + N6-(1,2-Dicarboxyethyl)-AMP (R01135, EC 6.3.4.4). Catalysed by adenylosuccinate synthase: purA (spr0021).
Step 2: N6-(1,2-Dicarboxyethyl)-AMP <=> AMP. N6-(1,2-Dicarboxyethyl)-AMP <=> Fumarate + AMP (R01083, EC 4.3.2.2). Catalysed by adenylosuccinate lyase: purB.
Step 3: AMP <=> ADP. ATP + AMP <=> 2 ADP (R00127, EC 2.7.4.3). Catalysed by adenylate kinase: adk (spr0210).
Step 4: ADP <=> ATP. ATP + NDP <=> ADP + Nucleoside triphosphate (R00331, EC 2.7.4.6). Catalysed by nucleoside-diphosphate kinase: ndk.

[C1-unit interconversion, prokaryotes (module M00140, complete in this genome)]
Step 1: Tetrahydrofolate <=> 5,10-Methylenetetrahydrofolate. 5,10-Methylenetetrahydrofolate + Glycine + H2O <=> Tetrahydrofolate + L-Serine (R00945, EC 2.1.2.1). Catalysed by glycine hydroxymethyltransferase: glyA (spr0928).
Step 2: 5,10-Methylenetetrahydrofolate <=> 5,10-Methenyltetrahydrofolate. 5,10-Methylenetetrahydrofolate + NADP+ <=> 5,10-Methenyltetrahydrofolate + NADPH (R01220, EC 1.5.1.5). Catalysed by methylenetetrahydrofolate dehydrogenase (NADP+) / methenyltetrahydrofolate cyclohydrolase: folD (spr0729).
Step 3: 5,10-Methenyltetrahydrofolate <=> 10-Formyltetrahydrofolate. 5,10-Methenyltetrahydrofolate + H2O <=> 10-Formyltetrahydrofolate + H+ (R01655, EC 3.5.4.9). Catalysed by methylenetetrahydrofolate dehydrogenase (NADP+) / methenyltetrahydrofolate cyclohydrolase: folD.
Step 4: 10-Formyltetrahydrofolate <=> Tetrahydrofolate. Tetrahydrofolate + Formate + ATP <=> ADP + Orthophosphate + 10-Formyltetrahydrofolate (R00943, EC 6.3.4.3). Catalysed by formate--tetrahydrofolate ligase: fhs (spr1109).

[Coenzyme A biosynthesis, pantothenate => CoA (module M00120, complete in this genome)]
Step 1: Pantothenate <=> D-4'-Phosphopantothenate. ATP + Pantothenate <=> ADP + D-4'-Phosphopantothenate (R03018, EC 2.7.1.33). Catalysed by type I pantothenate kinase: coaA (spr0741).
Step 2: D-4'-Phosphopantothenate <=> (R)-4'-Phosphopantothenoyl-L-cysteine. CTP + D-4'-Phosphopantothenate + L-Cysteine <=> CMP + Diphosphate + (R)-4'-Phosphopantothenoyl-L-cysteine (R04231, EC 6.3.2.5). Catalysed by phosphopantothenate---cysteine ligase (CTP): dfp_C-terminus (spr1110).
Step 3: (R)-4'-Phosphopantothenoyl-L-cysteine <=> Pantetheine 4'-phosphate. (R)-4'-Phosphopantothenoyl-L-cysteine <=> Pantetheine 4'-phosphate + CO2 (R03269, EC 4.1.1.36). Catalysed by phosphopantothenoylcysteine decarboxylase: dfp_N-terminus (spr1111).
Step 4: Pantetheine 4'-phosphate <=> Dephospho-CoA. ATP + Pantetheine 4'-phosphate <=> Diphosphate + Dephospho-CoA (R03035, EC 2.7.7.3). Catalysed by pantetheine-phosphate adenylyltransferase: kdtB (spr1783).
Step 5: Dephospho-CoA <=> CoA. ATP + Dephospho-CoA <=> ADP + CoA (R00130, EC 2.7.1.24). Catalysed by dephospho-CoA kinase: spr0873.

[Galactose degradation, Leloir pathway, galactose => alpha-D-glucose-1P (module M00632, complete in this genome)]
Step 1: D-Galactose <=> alpha-D-Galactose (R10619, EC 5.1.3.3). Catalysed by aldose 1-epimerase: galM (spr0065).
Step 2: alpha-D-Galactose <=> alpha-D-Galactose 1-phosphate. ATP + alpha-D-Galactose <=> ADP + alpha-D-Galactose 1-phosphate (R01092, EC 2.7.1.6). Catalysed by galactokinase: galK (spr1668).
Step 3: alpha-D-Galactose 1-phosphate + UDP-glucose <=> UDP-alpha-D-galactose + D-Glucose 1-phosphate. UDP-glucose + alpha-D-Galactose 1-phosphate <=> D-Glucose 1-phosphate + UDP-alpha-D-galactose (R00955, EC 2.7.7.12). Catalysed by UDPglucose--hexose-1-phosphate uridylyltransferase: galT (spr1648), galT (spr1667).
